Glutathione metabolism in Escherichia coli KTE199
Subsystem of AGORA2 Escherichia coli KTE199, a genome-scale metabolic model of Escherichia coli KTE199, version 2.01. It holds 12 reactions and 22 genes.

reaction | equation | compartment | EC | gene rule | PMID
Alanyl Aminopeptidase (Cys-Gly) | L-cysteinylglycine + H2O => L-cysteine + Glycine | cytosol | 3.4.11.1, 3.4.11.2, 3.4.11.23, 3.4.13.-, 3.4.13.18 | A159_RS02875 or A159_RS04590 or A159_RS15025 or A159_RS20095 or A159_RS02430 or A159_RS19575 or (WP_000133560.1 or A159_RS14385) or (A159_RS04125 or A159_RS19575) | -
Gamma-Glutamylcysteine Synthetase | ATP + L-cysteine + L-glutamate => ADP + gamma-L-Glutamyl-L-cysteine + H+ + phosphate | cytosol | 6.3.2.2 | WP_001550780.1 or A159_RS13490 or WP_001551535.1 | -
Glutathione Synthetase | ATP + gamma-L-Glutamyl-L-cysteine + Glycine => ADP + Reduced glutathione + H+ + phosphate | cytosol | 6.3.2.3 | A159_RS12015 or WP_000593261.1 | -
Glutathione: 15-HPETE oxidoreductase | 15(S)-HPETE(1-) + 2 Reduced glutathione <=> Oxidized glutathione + H2O + (15S)-15-Hydroxy-5,8,11-cis-13-trans-eicosatetraenoate | cytosol | - | A159_RS22335 or WP_001154182.1 | -
glutathione disulfide reductase | 2 Reduced glutathione + NADP+ <=> Oxidized glutathione + H+ + NADPH | cytosol | 1.8.1.7 | A159_RS08935 | -
Glutathione Peroxidase | 2 Reduced glutathione + Hydrogen peroxide => Oxidized glutathione + 2 H2O | cytosol | 1.11.1.9 | (A159_RS22335 or WP_001154182.1) or (WP_001154182.1 or A159_RS22335) | -
Glutathione:poly(4-glutamyl-cysteinyl)glycine 4-glutamylcysteinyltransferase | (gamma-Glutamylcysteine)n-glycine + Reduced glutathione <=> [Glu(-Cys)]n+1-Gly + Glycine | cytosol | - | WP_000595102.1 | -
5-Oxoproline Amidohydrolase (ATP-Hydrolysing) (Ir) | 5-oxoprolinate + ATP + 2 H2O => ADP + L-glutamate + H+ + phosphate | cytosol | 3.5.2.9 | A159_RS12065 or WP_000105562.1 | -
(5-Glutamyl)-peptide:amino-acid 5-glutamyltransferase | L-3-Cyanoalanine + L-glutamate + H+ <=> gamma-Glutamyl-beta-cyanoalanine + H2O | cytosol | 2.3.2.2 | A159_RS09220 | -
(5-Glutamyl)-peptide:amino-acid 5-glutamyltransferase | L-3-Cyanoalanine + L-glutamate + 2 H+ => gamma-Glutamyl-3-aminopropiononitrile + CO2 + H2O | cytosol | 2.3.2.2 | A159_RS09220 | -
Gamma-glutamyltransferase | L-cysteinylglycine + L-glutamate => Reduced glutathione + H2O | cytosol | 2.3.2.2 | A159_RS09220 | -
trypanothione:hydroperoxide oxidoreductase | N1,N8-Bis(glutathionyl)spermidine + Hydroperoxide <=> H2O + ROH + Trypanothione disulfide | cytosol | - | WP_001068682.1 | -

Genes: A159_RS09220, A159_RS02875, A159_RS04590, A159_RS15025, A159_RS20095, A159_RS02430, A159_RS19575, WP_000133560.1, A159_RS14385, A159_RS04125, WP_001550780.1, A159_RS13490, WP_001551535.1, A159_RS22335, WP_001154182.1, A159_RS08935, A159_RS12015, WP_000593261.1, A159_RS12065, WP_000105562.1, WP_000595102.1, WP_001068682.1